One carbon pool by folate in Helicobacter pylori (strain SouthAfrica7)
Subsystem of Path2Models BMID000000142827, a genome-scale metabolic model of Helicobacter pylori (strain SouthAfrica7). It holds 9 reactions and 5 genes.
The model assigns no subsystems; reactions are grouped by the KEGG pathway of their KEGG reaction, so a group may be only a fragment of its pathway. Arrows are two-way because the pipeline did not curate directions.

- H(+) + (6R)-5,10-methylenetetrahydrofolate + dUMP + NADPH <-> dTMP + NADP(+) + (6S)-5,6,7,8-tetrahydrofolate in the intracellular. 5,10-methylenetetrahydrofolate,NADPH:dUMP C-methyltransferase (EC 2.1.1.148), encoded by HPSA_07320. KEGG R06613.
- (6R)-5,10-methylenetetrahydrofolate + NADP(+) <-> (6R)-5,10-methenyltetrahydrofolate + NADPH in the intracellular. 5,10-methylenetetrahydrofolate:NADP+ oxidoreductase (EC 1.5.1.5), encoded by HPSA_02670. KEGG R01220.
- H2O + (6R)-5,10-methenyltetrahydrofolate <-> H(+) + 10-formyltetrahydrofolate(2-) in the intracellular. 5,10-Methenyltetrahydrofolate 5-hydrolase (decyclizing) (EC 3.5.4.9, 6.3.4.3), encoded by HPSA_02670. KEGG R01655.
- H2O + 10-formyltetrahydrofolate(2-) <-> H(+) + formate + (6S)-5,6,7,8-tetrahydrofolate in the intracellular. 10-Formyltetrahydrofolate amidohydrolase (EC 3.5.1.10), encoded by HPSA_06765. KEGG R00944.
- (6R)-5,10-methylenetetrahydrofolate + H2O + glycine <-> L-serine + (6S)-5,6,7,8-tetrahydrofolate in the intracellular. 5,10-Methylenetetrahydrofolate:glycine hydroxymethyltransferase (EC 2.1.2.1), encoded by HPSA_00930. KEGG R00945.
- (6S)-5,6,7,8-tetrahydrofolate + N-formylmethionyl-tRNA(fMet) <-> 10-formyltetrahydrofolate(2-) + Met-tRNA(Met) in the intracellular. 10-Formyltetrahydrofolate:L-methionyl-tRNA N-formyltransferase (EC 2.1.2.9), encoded by HPSA_05560. KEGG R03940.
- D-alanine zwitterion + (6R)-5,10-methylenetetrahydrofolate + H2O <-> 2-methylserine zwitterion + (6S)-5,6,7,8-tetrahydrofolate in the intracellular. 5,10-Methylenetetrahydrofolate:D-alanine 2-hydroxymethyltransferase (EC 2.1.2.7), encoded by HPSA_00930. KEGG R01225.
- NH4(+) + dihydrolipoylprotein + (6R)-5,10-methylenetetrahydrofolate <-> (6S)-5,6,7,8-tetrahydrofolate + S(8)-aminomethyldihydrolipoylprotein in the intracellular. S-aminomethyldihydrolipoylprotein:(6S)-tetrahydrofolate aminomethyltransferase (ammonia-forming) (EC 2.1.2.10), encoded by HPSA_00930. KEGG R04125.
- (6R)-5,10-methylenetetrahydrofolate + NAD(+) <-> NADH(2-) + (6R)-5,10-methenyltetrahydrofolate in the intracellular. 5,10-methylenetetrahydrofolate:NAD+ oxidoreductase (EC 1.5.1.15, 1.5.1.5), encoded by HPSA_02670. KEGG R01218.

Genes: HPSA_07320, HPSA_00930, HPSA_06765, HPSA_02670, HPSA_05560